One subsystem of AGORA2 Peptostreptococcus anaerobius DSM 2949, a genome-scale metabolic model of Peptostreptococcus anaerobius DSM 2949, version 2.01: 8 reactions and 11 genes.
Reactions are grouped by the subsystem they have in other AGORA2 strains.

1. Alanine Racemase, EC 5.1.1.1
   L-alanine ⇌ D-alanine  (cytoplasm)
   Genes: 1122950.3.428.peg
   Rhea 20252; KEGG R00401; MetaNetX MNXR95693

2. D-alanine--D-alanine ligase (EC 6.3.2.4)
   2 D-alanine + ATP → ADP + D-Alanyl-D-alanine + proton + hydrogenphosphate  (cytoplasm)
   MetaNetX MNXR614

3. Argininosuccinate Lyase, EC 4.3.2.1
   N(omega)-(L-Arginino)succinate ⇌ L-arginine + Fumarate  (cytoplasm)
   Genes: 1122950.3.1933_25.peg
   Rhea 24023; KEGG R01086; MetaNetX MNXR95948

4. Asparagine Synthase (Glutamine-Hydrolysing), EC 6.3.5.4
   L-aspartate + ATP + L-glutamine + Water → AMP + L-asparagine + L-glutamate + proton + Diphosphate  (cytoplasm)
   Genes: 1122950.3.267_11.peg
   Rhea 12231; KEGG R00578; MetaNetX MNXR96059

5. L-Asparagine Amidohydrolase / Cyanoamino Acid Metabolism / Nitrogen Metabolism Ec:3.5.1.1 Ec:3.5.1.38
   L-asparagine + Water → L-aspartate + Ammonium  (cytoplasm)
   Genes: 1122950.3.503_15.peg
   MetaNetX MNXR81754

6. asparagine synthetase, EC 6.3.1.1
   L-aspartate + ATP + Ammonium → AMP + L-asparagine + proton + Diphosphate  (cytoplasm)
   Genes: 1122950.3.1388.peg
   MetaNetX MNXR81756

7. L-aspartase, EC 4.3.1.1
   L-aspartate → Fumarate + Ammonium  (cytoplasm)
   Genes: 1122950.3.peg.1325
   Rhea 16604; KEGG R00490; MetaNetX MNXR96099

8. Aspartate Transaminase, EC 2.6.1.1
   2-Oxoglutarate + L-aspartate ⇌ L-glutamate + Oxaloacetate  (cytoplasm)
   Genes: 1122950.3.141.peg or 1122950.3.1530.peg or 1122950.3.1727.peg or 1122950.3.35.peg or 1122950.3.527.peg
   Rhea 21827; KEGG R00355; MetaNetX MNXR96079

Subsystem: Alanine and aspartate metabolism